Metabolic pathways - Campylobacter jejuni subsp. jejuni NCTC 11168 = ATCC 700819 (part 4 of 5)
KEGG pathway cje01100
Organism: Campylobacter jejuni subsp. jejuni NCTC 11168 = ATCC 700819 (Prokaryotes > Bacteria > Campylobacterota > Campylobacter)
The steps and any description are KEGG's general ones. This genome's genes are matched to them by orthology.

Tyrosine biosynthesis, chorismate => HPP => tyrosine (module M00025, partly present):
(3) 3-(4-Hydroxyphenyl)pyruvate <=> L-Tyrosine. L-Tyrosine + 2-Oxoglutarate <=> 3-(4-Hydroxyphenyl)pyruvate + L-Glutamate (R00734, EC 2.6.1.1, 2.6.1.9). Catalysed by aspartate aminotransferase: aspB (Cj0762c); histidinol-phosphate aminotransferase: hisC, Cj1437c.

C10-C20 isoprenoid biosynthesis, bacteria (module M00364, partly present):
(1) Dimethylallyl diphosphate + Isopentenyl diphosphate <=> Geranyl diphosphate. Dimethylallyl diphosphate + Isopentenyl diphosphate <=> Diphosphate + Geranyl diphosphate (R01658, EC 2.5.1.1). Catalysed by geranylgeranyl diphosphate synthase, type II: ispA (Cj1644).
(2) Geranyl diphosphate + Isopentenyl diphosphate <=> trans,trans-Farnesyl diphosphate. Geranyl diphosphate + Isopentenyl diphosphate <=> Diphosphate + trans,trans-Farnesyl diphosphate (R02003, EC 2.5.1.10). Catalysed by geranylgeranyl diphosphate synthase, type II: ispA.
(3) trans,trans-Farnesyl diphosphate + Isopentenyl diphosphate <=> Geranylgeranyl diphosphate. trans,trans-Farnesyl diphosphate + Isopentenyl diphosphate <=> Diphosphate + Geranylgeranyl diphosphate (R02061, EC 2.5.1.29). Catalysed by geranylgeranyl diphosphate synthase, type II: ispA.

C1-unit interconversion, prokaryotes (module M00140, partly present):
(1) Tetrahydrofolate <=> 5,10-Methylenetetrahydrofolate. 5,10-Methylenetetrahydrofolate + Glycine + H2O <=> Tetrahydrofolate + L-Serine (R00945, EC 2.1.2.1). Catalysed by glycine hydroxymethyltransferase: glyA (Cj0402).
(2) 5,10-Methylenetetrahydrofolate <=> 5,10-Methenyltetrahydrofolate. 5,10-Methylenetetrahydrofolate + NADP+ <=> 5,10-Methenyltetrahydrofolate + NADPH (R01220, EC 1.5.1.5). Catalysed by methylenetetrahydrofolate dehydrogenase (NADP+) / methenyltetrahydrofolate cyclohydrolase: folD (Cj0855).
(3) 5,10-Methenyltetrahydrofolate <=> 10-Formyltetrahydrofolate. 5,10-Methenyltetrahydrofolate + H2O <=> 10-Formyltetrahydrofolate + H+ (R01655, EC 3.5.4.9). Catalysed by methylenetetrahydrofolate dehydrogenase (NADP+) / methenyltetrahydrofolate cyclohydrolase: folD.
(4) 10-Formyltetrahydrofolate <=> Tetrahydrofolate. Reaction R00943. No gene is listed for this step.

Isoleucine biosynthesis, pyruvate => 2-oxobutanoate (module M00535, partly present):
(1) Pyruvate <=> (R)-2-Methylmalate. Reaction R07399. No gene is listed for this step.
(2) (R)-2-Methylmalate <=> 2-Methylmaleate. (R)-2-Methylmalate <=> 2-Methylmaleate + H2O (R03896, EC 4.2.1.35). Catalysed by 3-isopropylmalate/(R)-2-methylmalate dehydratase large subunit: leuC; 3-isopropylmalate/(R)-2-methylmalate dehydratase small subunit: leuD.
(3) 2-Methylmaleate <=> D-erythro-3-Methylmalate. 2-Methylmaleate + H2O <=> D-erythro-3-Methylmalate (R03898, EC 4.2.1.35). Catalysed by 3-isopropylmalate/(R)-2-methylmalate dehydratase large subunit: leuC; 3-isopropylmalate/(R)-2-methylmalate dehydratase small subunit: leuD.
(4) D-erythro-3-Methylmalate <=> 2-Oxobutanoate. 2-Oxobutanoate + CO2 + NADH + H+ <=> D-erythro-3-Methylmalate + NAD+ (R00994, EC 1.1.1.85). Catalysed by 3-isopropylmalate dehydrogenase: leuB.

Thiamine salvage pathway, HMP/HET => TMP (module M00899, partly present):
(1) 5-(2-Hydroxyethyl)-4-methylthiazole <=> 4-Methyl-5-(2-phosphooxyethyl)thiazole. Reaction R04448. No gene is listed for this step.
(2) New starting compound: 4-Amino-5-hydroxymethyl-2-methylpyrimidine <=> 4-Amino-2-methyl-5-(phosphooxymethyl)pyrimidine. ATP + 4-Amino-5-hydroxymethyl-2-methylpyrimidine <=> ADP + 4-Amino-2-methyl-5-(phosphooxymethyl)pyrimidine (R03471, EC 2.7.1.49). Catalysed by hydroxymethylpyrimidine/phosphomethylpyrimidine kinase: thiD.
(3) 4-Amino-2-methyl-5-(phosphooxymethyl)pyrimidine <=> 4-Amino-5-hydroxymethyl-2-methylpyrimidine diphosphate. Reaction R04509 (thiD), as in step 7 of module M00127.
(4) 4-Amino-5-hydroxymethyl-2-methylpyrimidine diphosphate + 4-Methyl-5-(2-phosphooxyethyl)thiazole <=> Thiamin monophosphate. 4-Amino-5-hydroxymethyl-2-methylpyrimidine diphosphate + 4-Methyl-5-(2-phosphooxyethyl)thiazole <=> Diphosphate + Thiamin monophosphate (R03223, EC 2.5.1.3). Catalysed by thiamine-phosphate pyrophosphorylase: Cj1043c, thiE.

UDP-Glc biosynthesis, Glc => UDP-Glc (module M00549, partly present):
(1) alpha-D-Glucose <=> alpha-D-Glucose 6-phosphate. Reaction R01786 or R02189. No gene is listed for this step.
(2) alpha-D-Glucose 6-phosphate <=> D-Glucose 1-phosphate. D-Glucose 1-phosphate <=> alpha-D-Glucose 6-phosphate (R00959, EC 5.4.2.2). Catalysed by phosphomannomutase / phosphoglucomutase: Cj1407c.
(3) D-Glucose 1-phosphate <=> UDP-glucose. UTP + D-Glucose 1-phosphate <=> Diphosphate + UDP-glucose (R00289, EC 2.7.7.9). Catalysed by UTP--glucose-1-phosphate uridylyltransferase: galU (Cj1536c).

Guanine ribonucleotide degradation, GMP => Urate (module M00959, partly present):
(1) GMP <=> Guanosine. GMP + H2O <=> Guanosine + Orthophosphate (R01227, EC 3.1.3.5). Catalysed by 5'/3'-nucleotidase: surE.
(2) Guanosine <=> Guanine. Guanosine + Orthophosphate <=> Guanine + alpha-D-Ribose 1-phosphate (R02147, EC 2.4.2.1). Catalysed by purine-nucleoside/S-methyl-5'-thioadenosine phosphorylase / adenosine deaminase: Cj1217c.
(3) Guanine <=> Xanthine. Reaction R01676. No gene is listed for this step.
(4) Xanthine <=> Urate. Reaction R02103 or R02107. No gene is listed for this step.

Further reactions:
* 3-Oxopropanoate <=> 3-Hydroxypropanoate. 3-Hydroxypropanoate + NADP+ <=> 3-Oxopropanoate + NADPH + H+ (R09289, EC 1.1.1.-). Catalysed by 3-hydroxy acid dehydrogenase / malonic semialdehyde reductase: Cj0833c.
* 2-Hydroxymuconate <=> gamma-Oxalocrotonate (R03966, EC 5.3.2.6). Catalysed by 4-oxalocrotonate tautomerase: Cj1255.
* 2-Hydroxy-5-methyl-cis,cis-muconate <=> 2-Oxo-5-methyl-cis-muconate (R05389, EC 5.3.2.6). Catalysed by 4-oxalocrotonate tautomerase: Cj1255.
* 2-Oxoglutarate <=> L-Glutamate. L-Glutamate + NADP+ + H2O <=> 2-Oxoglutarate + Ammonia + NADPH + H+ (R00248, EC 1.4.1.13). Catalysed by glutamate synthase (NADPH) large chain: gltB (Cj0007); glutamate synthase (NADPH) small chain: gltD (Cj0009).
* D-Erythrose 4-phosphate + Glycerone phosphate <=> Sedoheptulose 1,7-bisphosphate. Sedoheptulose 1,7-bisphosphate <=> Glycerone phosphate + D-Erythrose 4-phosphate (R01829, EC 4.1.2.13). Catalysed by fructose-bisphosphate aldolase, class II: fba.
* L-Methionine <=> S-Adenosyl-L-methionine. Orthophosphate + Diphosphate + S-Adenosyl-L-methionine <=> ATP + L-Methionine + H2O (R00177, EC 2.5.1.6). Catalysed by S-adenosylmethionine synthetase: metK (Cj1096c).
* 5'-Methylthioadenosine <=> 5-Methylthio-D-ribose. 5'-Methylthioadenosine + H2O <=> Adenine + 5-Methylthio-D-ribose (R01401, EC 3.2.2.9). Catalysed by adenosylhomocysteine/aminodeoxyfutalosine nucleosidase: pfs.
* 5'-Methylthioadenosine <=> S-Methyl-5-thio-D-ribose 1-phosphate. 5'-Methylthioadenosine + Orthophosphate <=> Adenine + S-Methyl-5-thio-D-ribose 1-phosphate (R01402, EC 2.4.2.28). Catalysed by purine-nucleoside/S-methyl-5'-thioadenosine phosphorylase / adenosine deaminase: Cj1217c.
* trans-Anhydromevalonate 5-phosphate <=> Isopentenyl phosphate. trans-Anhydromevalonate 5-phosphate <=> Isopentenyl phosphate + CO2 (R12895, EC 4.1.1.126). Catalysed by flavin prenyltransferase: Cj0768c.
* L-Lysine <=> D-Lysine (R00460, EC 5.1.1.10). Catalysed by amino-acid racemase: Cj0085c.
* alpha-D-Glucose 6-phosphate <=> beta-D-Glucose 6-phosphate (R02739, EC 5.3.1.9). Catalysed by glucose-6-phosphate isomerase: pgi.
* 2-Phosphoglycolate <=> Glycolate. 2-Phosphoglycolate + H2O <=> Glycolate + Orthophosphate (R01334, EC 3.1.3.18). Catalysed by phosphoglycolate phosphatase: Cj1233, Cj1477c.
* Glycolate + Oxygen <=> Glyoxylate + Hydrogen peroxide (R00475, EC 1.1.3.15). Catalysed by glycolate dehydrogenase FAD-linked subunit: glcD (Cj1213c); glycolate dehydrogenase iron-sulfur subunit: Cj0991c.
* Demethylmenaquinol <=> Menaquinol. Demethylmenaquinol + S-Adenosyl-L-methionine <=> Menaquinol + S-Adenosyl-L-homocysteine (R09736, EC 2.1.1.163). Catalysed by demethylmenaquinone methyltransferase / 2-methoxy-6-polyprenyl-1,4-benzoquinol methylase: ubiE (Cj0324).
* 4-Hydroxybenzoate + all-trans-Polyprenyl diphosphate <=> 4-Hydroxy-3-polyprenylbenzoate. all-trans-Polyprenyl diphosphate + 4-Hydroxybenzoate <=> 4-Hydroxy-3-polyprenylbenzoate + Diphosphate (R05000, EC 2.5.1.39). Catalysed by 4-hydroxybenzoate polyprenyltransferase: ubiA (Cj0164c).
* 4-Hydroxy-3-polyprenylbenzoate <=> 2-Polyprenylphenol. 2-Polyprenylphenol + CO2 <=> 4-Hydroxy-3-polyprenylbenzoate (R04985, EC 4.1.1.98). Catalysed by 4-hydroxy-3-polyprenylbenzoate decarboxylase: ubiD (Cj0546); flavin prenyltransferase: Cj0768c.
* 2-Methoxy-6-all-trans-polyprenyl-1,4-benzoquinol <=> 5-Methoxy-2-methyl-3-(all-trans-polyprenyl)benzene-1,4-diol. S-Adenosyl-L-methionine + 2-Methoxy-6-all-trans-polyprenyl-1,4-benzoquinol <=> S-Adenosyl-L-homocysteine + 5-Methoxy-2-methyl-3-(all-trans-polyprenyl)benzene-1,4-diol (R09737, EC 2.1.1.201). Catalysed by demethylmenaquinone methyltransferase / 2-methoxy-6-polyprenyl-1,4-benzoquinol methylase: ubiE.
* UDP-glucose <=> UDP-glucuronate. UDP-glucose + H2O + 2 NAD+ <=> UDP-glucuronate + 2 NADH + 2 H+ (R00286, EC 1.1.1.22). Catalysed by UDPglucose 6-dehydrogenase: kfiD (Cj1441c).
* Coproporphyrin III <=> Fe-coproporphyrin III. Fe-coproporphyrin III + 2 H+ <=> Coproporphyrin III + Fe2+ (R11329, EC 4.99.1.9). Catalysed by protoporphyrin/coproporphyrin ferrochelatase: hemH.
* Nicotinate D-ribonucleotide <=> Deamino-NAD+. ATP + Nicotinate D-ribonucleotide <=> Diphosphate + Deamino-NAD+ (R03005, EC 2.7.7.18). Catalysed by nicotinate-nucleotide adenylyltransferase: nadD (Cj1404).
* Deamino-NAD+ <=> NAD+. ATP + Deamino-NAD+ + Ammonia <=> AMP + Diphosphate + NAD+ (R00189, EC 6.3.1.5). Catalysed by NAD+ synthase: nadE (Cj0810).
* (Z)-But-2-ene-1,2,3-tricarboxylate <=> (2S,3R)-3-Hydroxybutane-1,2,3-tricarboxylate. (2S,3R)-3-Hydroxybutane-1,2,3-tricarboxylate <=> (Z)-But-2-ene-1,2,3-tricarboxylate + H2O (R04425, EC 4.2.1.99). Catalysed by aconitate hydratase 2 / 2-methylisocitrate dehydratase: acnB.
* L-Leucine <=> 4-Methyl-2-oxopentanoate. L-Leucine + 2-Oxoglutarate <=> 4-Methyl-2-oxopentanoate + L-Glutamate (R01090, EC 2.6.1.42). Catalysed by branched-chain amino acid aminotransferase: ilvE.
* D-Mannose 6-phosphate <=> D-Mannose 1-phosphate (R01818, EC 5.4.2.8). Catalysed by phosphomannomutase / phosphoglucomutase: Cj1407c.
* Oxaloacetate <=> L-Aspartate. L-Aspartate + 2-Oxoglutarate <=> Oxaloacetate + L-Glutamate (R00355, EC 2.6.1.1). Catalysed by aspartate aminotransferase: aspB.
* (S)-Malate <=> Pyruvate. (S)-Malate + NAD+ <=> Pyruvate + CO2 + NADH + H+ (R00214, EC 1.1.1.38). Catalysed by malate dehydrogenase (oxaloacetate-decarboxylating): Cj1287c.
* Anthraniloyl-CoA <=> 2-Methylquinolin-4-ol. Anthraniloyl-CoA + 2 Malonyl-CoA <=> 2-Methylquinolin-4-ol + 3 CO2 + 3 CoA (R12049, EC 2.3.1.-). Catalysed by acyl carrier protein: acpP (Cj0441), acpP3 (Cj1304).
* Indoleglycerol phosphate <=> Indole. Indoleglycerol phosphate <=> Indole + D-Glyceraldehyde 3-phosphate (R02340, EC 4.2.1.20). Catalysed by tryptophan synthase alpha chain: trpA; tryptophan synthase beta chain: trpB.
* Acetate <=> Acetyl-CoA. ATP + Acetate + CoA <=> AMP + Diphosphate + Acetyl-CoA (R00235, EC 6.2.1.1). Catalysed by acetyl-CoA synthetase: acs (Cj1537c).
* 5,10-Methylenetetrahydrofolate <=> 5-Methyltetrahydrofolate. 5-Methyltetrahydrofolate + NAD+ <=> 5,10-Methylenetetrahydrofolate + NADH + H+ (R07168, EC 1.5.1.54). Catalysed by methylenetetrahydrofolate reductase (NADH): metF (Cj1202).
* 5-Hydroxyisourate <=> 5-Hydroxy-2-oxo-4-ureido-2,5-dihydro-1H-imidazole-5-carboxylate. 5-Hydroxyisourate + H2O <=> 5-Hydroxy-2-oxo-4-ureido-2,5-dihydro-1H-imidazole-5-carboxylate (R06601, EC 3.5.2.17). Catalysed by 5-hydroxyisourate hydrolase: Cj0715.
* L-Threonine <=> 2-Oxobutanoate. L-Threonine <=> 2-Oxobutanoate + Ammonia (R00996, EC 4.3.1.19). Catalysed by threonine dehydratase: ilvA (Cj0828c).
* S-Adenosyl-L-homocysteine <=> S-Ribosyl-L-homocysteine. S-Adenosyl-L-homocysteine + H2O <=> S-Ribosyl-L-homocysteine + Adenine (R00194, EC 3.2.2.9). Catalysed by adenosylhomocysteine/aminodeoxyfutalosine nucleosidase: pfs.
* S-Ribosyl-L-homocysteine <=> L-Homocysteine. S-Ribosyl-L-homocysteine <=> (S)-4,5-Dihydroxypentane-2,3-dione + L-Homocysteine (R01291, EC 4.4.1.21). Catalysed by S-ribosylhomocysteine lyase: Cj1198.
* 7,8-Dihydroneopterin 3'-triphosphate <=> 6-Pyruvoyltetrahydropterin. 7,8-Dihydroneopterin 3'-triphosphate <=> 6-Pyruvoyltetrahydropterin + Triphosphate (R04286, EC 4.2.3.12). Catalysed by 6-pyruvoyltetrahydropterin/6-carboxytetrahydropterin synthase: Cj0159c.
* N-Acetyl-D-mannosamine 6-phosphate <=> N-Acetylneuraminate 9-phosphate. N-Acetylneuraminate 9-phosphate + Orthophosphate <=> N-Acetyl-D-mannosamine 6-phosphate + Phosphoenolpyruvate + H2O (R04435, EC 2.5.1.56). Catalysed by N-acetylneuraminate synthase: neuB1.
* 6-Amino-6-deoxyfutalosine <=> Futalosine. 6-Amino-6-deoxyfutalosine + H2O <=> Futalosine + Ammonia (R10695, EC 3.5.4.40). Catalysed by aminodeoxyfutalosine deaminase: Cj0067.
* Ammonia <=> L-Glutamine. ATP + L-Glutamate + Ammonia <=> ADP + Orthophosphate + L-Glutamine (R00253, EC 6.3.1.2). Catalysed by glutamine synthetase: glnA (Cj0699c).
* (2R)-3-Sulfolactate <=> 3-Sulfopyruvate. (2R)-3-Sulfolactate + NAD+ <=> 3-Sulfopyruvate + NADH + H+ (R07136, EC 1.1.1.37). Catalysed by malate dehydrogenase: mdh.
* 1-Dephospho-KDO2-lipid A <=> 1-PEtN-KDO2-lipid A. Phosphatidylethanolamine + 1-Dephospho-KDO2-lipid A <=> Diacylglycerol + 1-PEtN-KDO2-lipid A (R12202, EC 2.7.8.43). Catalysed by lipid A ethanolaminephosphotransferase: Cj0256.
* L-Serine <=> Pyruvate. L-Serine <=> Pyruvate + Ammonia (R00220, EC 4.3.1.17, 4.3.1.19). Catalysed by L-serine dehydratase: sdaA (Cj1624c); threonine dehydratase: ilvA.
* 8-Amino-7-(carboxyamino)nonanoate <=> Dethiobiotin. 8-Amino-7-(carboxyamino)nonanoate + ATP <=> Dethiobiotin + ADP + Orthophosphate (R12934, EC 6.3.3.3). Catalysed by dethiobiotin synthetase: bioD.
* UDP-2-acetamido-2-deoxy-alpha-D-ribo-hex-3-uluronate <=> UDP-2-acetamido-3-amino-2,3-dideoxy-alpha-D-glucuronate. UDP-2-acetamido-2-deoxy-alpha-D-ribo-hex-3-uluronate + L-Glutamate <=> UDP-2-acetamido-3-amino-2,3-dideoxy-alpha-D-glucuronate + 2-Oxoglutarate (R10141, EC 2.6.1.98). Catalysed by UDP-2-acetamido-2-deoxy-ribo-hexuluronate aminotransferase: Cj0505c.
* 1D-myo-Inositol 3-phosphate <=> myo-Inositol. 1D-myo-Inositol 3-phosphate + H2O <=> myo-Inositol + Orthophosphate (R01187, EC 3.1.3.25). Catalysed by myo-inositol-1(or 4)-monophosphatase: Cj0128c.
* L-Arginine <=> Agmatine. L-Arginine <=> Agmatine + CO2 (R00566, EC 4.1.1.19). Catalysed by arginine decarboxylase: speA (Cj0764c).
* (S)-Malate <=> Pyruvate + CO2. (S)-Malate + NADP+ <=> Pyruvate + CO2 + NADPH + H+ (R00216, EC 1.1.1.40). Catalysed by malate dehydrogenase (oxaloacetate-decarboxylating)(NADP+): Cj1287c.
* Sulfate <=> Adenylyl sulfate. ATP + Sulfate <=> Diphosphate + Adenylyl sulfate (R00529, EC 2.7.7.4). Catalysed by sulfate adenylyltransferase: Cj1609.
* 1-Acyl-sn-glycerol 3-phosphate <=> Phosphatidate. Phosphatidate + CoA <=> 1-Acyl-sn-glycerol 3-phosphate + Acyl-CoA (R02241, EC 2.3.1.51). Catalysed by 1-acyl-sn-glycerol-3-phosphate acyltransferase: plsC (Cj0516).
* dTDP-4-oxo-6-deoxy-D-glucose <=> dTDP-4-dehydro-beta-L-rhamnose (R06514, EC 5.1.3.13). Catalysed by dTDP-4-dehydrorhamnose 3,5-epimerase: rfbC (Cj1430c).
* (S)-1-Pyrroline-5-carboxylate <=> L-Proline. L-Proline + NAD+ <=> (S)-1-Pyrroline-5-carboxylate + NADH + H+ (R01248, EC 1.5.1.2). Catalysed by pyrroline-5-carboxylate reductase: proC.
* Prephenate <=> Phenylpyruvate. Prephenate <=> Phenylpyruvate + H2O + CO2 (R01373, EC 4.2.1.51). Catalysed by chorismate mutase / prephenate dehydratase: pheA.
* Phenylpyruvate <=> L-Phenylalanine. L-Phenylalanine + 2-Oxoglutarate <=> Phenylpyruvate + L-Glutamate (R00694, EC 2.6.1.1, 2.6.1.9). Catalysed by aspartate aminotransferase: aspB; histidinol-phosphate aminotransferase: hisC, Cj1437c.
* L-Ornithine <=> D-Ornithine (R00672, EC 5.1.1.10). Catalysed by amino-acid racemase: Cj0085c.
* L-Arogenate <=> L-Phenylalanine. L-Arogenate <=> L-Phenylalanine + H2O + CO2 (R00691, EC 4.2.1.51). Catalysed by chorismate mutase / prephenate dehydratase: pheA.
* D-Glucose 1-phosphate <=> D-Glucose 6-phosphate (R08639, EC 5.4.2.2). Catalysed by phosphomannomutase / phosphoglucomutase: Cj1407c.
* GDP-4-dehydro-6-deoxy-D-mannose <=> GDP-L-fucose. GDP-L-fucose + NADP+ <=> GDP-4-dehydro-6-deoxy-D-mannose + NADPH + H+ (R05692, EC 1.1.1.271). Catalysed by GDP-L-fucose synthase: fcl (Cj1428c).
* Ubiquinone + NADH + H+ => Ubiquinol + NAD+. Ubiquinone + NADH + H+ + 4 H+ <=> Ubiquinol + NAD+ + 4 H+ (R11945, EC 7.1.1.2). Catalysed by NADH-quinone oxidoreductase subunit A: nuoA (Cj1579c); NADH-quinone oxidoreductase subunit B: nuoB (Cj1578c); NADH-quinone oxidoreductase subunit C: nuoC (Cj1577c); NADH-quinone oxidoreductase subunit D: nuoD (Cj1576c); NADH-quinone oxidoreductase subunit E: Cj1575c; NADH-quinone oxidoreductase subunit F: Cj1574c; NADH-quinone oxidoreductase subunit G: nuoG (Cj1573c); NADH-quinone oxidoreductase subunit H: nuoH (Cj1572c); NADH-quinone oxidoreductase subunit I: nuoI (Cj1571c); NADH-quinone oxidoreductase subunit J: nuoJ (Cj1570c); NADH-quinone oxidoreductase subunit K: nuoK (Cj1569c); NADH-quinone oxidoreductase subunit L: nuoL (Cj1568c); NADH-quinone oxidoreductase subunit M: nuoM (Cj1567c); NADH-quinone oxidoreductase subunit N: nuoN (Cj1566c).
* D-Ribose 5-phosphate <=> 5-Phospho-alpha-D-ribose 1-diphosphate. ATP + D-Ribose 5-phosphate <=> AMP + 5-Phospho-alpha-D-ribose 1-diphosphate (R01049, EC 2.7.6.1). Catalysed by ribose-phosphate pyrophosphokinase: prsA (Cj0918c).
* Malonyl-[acyl-carrier protein] + Hexadecanoyl-[acp] <=> 3-Oxostearoyl-[acp]. Hexadecanoyl-[acp] + Malonyl-[acyl-carrier protein] <=> 3-Oxostearoyl-[acp] + Acyl-carrier protein + CO2 (R07762, EC 2.3.1.179). Catalysed by 3-oxoacyl-[acyl-carrier-protein] synthase II: fabF.
* 3-Oxostearoyl-[acp] <=> (3R)-3-Hydroxyoctadecanoyl-[acyl-carrier protein]. 3-Oxostearoyl-[acp] + NADPH + H+ <=> (3R)-3-Hydroxyoctadecanoyl-[acyl-carrier protein] + NADP+ (R07763, EC 1.1.1.100). Catalysed by 3-oxoacyl-[acyl-carrier protein] reductase: fabG.
* (3R)-3-Hydroxyoctadecanoyl-[acyl-carrier protein] <=> (2E)-Octadecenoyl-[acp]. (3R)-3-Hydroxyoctadecanoyl-[acyl-carrier protein] <=> (2E)-Octadecenoyl-[acp] + H2O (R07764, EC 2.3.1.-, 4.2.1.-). Catalysed by 3-hydroxyacyl-[acyl-carrier-protein] dehydratase: fabZ.
* (2E)-Octadecenoyl-[acp] <=> Octadecanoyl-[acyl-carrier protein]. (2E)-Octadecenoyl-[acp] + NADH + H+ <=> Octadecanoyl-[acyl-carrier protein] + NAD+ (R07765, EC 1.3.1.9). Catalysed by enoyl-[acyl-carrier protein] reductase I: fabI.
* CoA <=> Acyl-carrier protein. CoA + Apo-[acyl-carrier protein] <=> Adenosine 3',5'-bisphosphate + Acyl-carrier protein (R01625, EC 2.7.8.7). Catalysed by holo-[acyl-carrier protein] synthase: acpS (Cj1409).
* Propanoyl-CoA <=> Propanoyl phosphate. Propanoyl-CoA + Orthophosphate <=> Propanoyl phosphate + CoA (R00921, EC 2.3.1.8). Catalysed by phosphate acetyltransferase: pta.
* Fumarate <=> L-Aspartate. L-Aspartate <=> Fumarate + Ammonia (R00490, EC 4.3.1.1). Catalysed by aspartate ammonia-lyase: aspA (Cj0087).
* L-Glutamate <=> L-Glutamine. L-Glutamine + H2O <=> L-Glutamate + Ammonia (R00256, EC 3.5.1.2, 6.3.5.5). Catalysed by carbamoyl-phosphate synthase large subunit: carB; carbamoyl-phosphate synthase small subunit: carA; phosphoribosylformylglycinamidine synthase subunit PurQ / glutaminase: purQ.
* L-Glutamate <=> D-Glutamate (R00260, EC 5.1.1.3). Catalysed by glutamate racemase: murI (Cj1652c).
* 2-Oxoglutarate <=> L-Glutamate. 2 L-Glutamate + NADP+ <=> L-Glutamine + 2-Oxoglutarate + NADPH + H+ (R00114, EC 1.4.1.13). Catalysed by glutamate synthase (NADPH) large chain: gltB; glutamate synthase (NADPH) small chain: gltD.
* L-Glutamate <=> (S)-1-Pyrroline-5-carboxylate. (S)-1-Pyrroline-5-carboxylate + NAD+ + 2 H2O <=> L-Glutamate + NADH + H+ (R00707, EC 1.2.1.88). Catalysed by RHH-type transcriptional regulator, proline utilization regulon repressor / proline dehydrogenase / delta 1-pyrroline-5-carboxylate dehydrogenase: putA.
* (4R)-4-Hydroxy-2-oxoglutarate <=> L-erythro-4-Hydroxyglutamate. L-erythro-4-Hydroxyglutamate + 2-Oxoglutarate <=> (4R)-4-Hydroxy-2-oxoglutarate + L-Glutamate (R05052, EC 2.6.1.1). Catalysed by aspartate aminotransferase: aspB.
* L-erythro-4-Hydroxyglutamate <=> L-1-Pyrroline-3-hydroxy-5-carboxylate. L-1-Pyrroline-3-hydroxy-5-carboxylate + NAD+ + 2 H2O <=> L-erythro-4-Hydroxyglutamate + NADH + H+ (R04444, EC 1.2.1.88). Catalysed by RHH-type transcriptional regulator, proline utilization regulon repressor / proline dehydrogenase / delta 1-pyrroline-5-carboxylate dehydrogenase: putA.
* L-erythro-4-Hydroxyglutamate <=> L-1-Pyrroline-3-hydroxy-5-carboxylate. L-1-Pyrroline-3-hydroxy-5-carboxylate + NADP+ + 2 H2O <=> L-erythro-4-Hydroxyglutamate + NADPH + H+ (R04445, EC 1.2.1.88). Catalysed by RHH-type transcriptional regulator, proline utilization regulon repressor / proline dehydrogenase / delta 1-pyrroline-5-carboxylate dehydrogenase: putA.
* L-erythro-4-Hydroxyglutamate <=> L-4-Hydroxyglutamate semialdehyde. L-erythro-4-Hydroxyglutamate + NADH + H+ <=> L-4-Hydroxyglutamate semialdehyde + NAD+ + H2O (R05051, EC 1.2.1.88). Catalysed by RHH-type transcriptional regulator, proline utilization regulon repressor / proline dehydrogenase / delta 1-pyrroline-5-carboxylate dehydrogenase: putA.
* Glyoxylate <=> Glycolate. Glycolate + Acceptor <=> Glyoxylate + Reduced acceptor (R00476, EC 1.1.99.14). Catalysed by glycolate dehydrogenase FAD-linked subunit: glcD; glycolate dehydrogenase iron-sulfur subunit: Cj0991c.
* alpha-Aminopropiononitrile <=> Alanine. alpha-Aminopropiononitrile + 2 H2O <=> Alanine + Ammonia (R03542, EC 3.5.5.1). Catalysed by nitrilase: Cj1056c.
* gamma-Amino-gamma-cyanobutanoate <=> Glutamate. gamma-Amino-gamma-cyanobutanoate + 2 H2O <=> Glutamate + Ammonia (R01887, EC 3.5.5.1). Catalysed by nitrilase: Cj1056c.
* Acetate <=> Acetyl adenylate. ATP + Acetate <=> Diphosphate + Acetyl adenylate (R00316, EC 6.2.1.1). Catalysed by acetyl-CoA synthetase: acs.
* Acetyl adenylate <=> Acetyl-CoA. Acetyl adenylate + CoA <=> AMP + Acetyl-CoA (R00236, EC 6.2.1.1). Catalysed by acetyl-CoA synthetase: acs.
* Pyruvate <=> (R)-Lactate. (R)-Lactate + Acceptor <=> Pyruvate + Reduced acceptor (R00297, EC 1.1.99.6). Catalysed by D-lactate dehydrogenase: Cj1585c.
* Pyruvate <=> (S)-Lactate. (S)-Lactate + NAD+ <=> Pyruvate + NADH + H+ (R00703, EC 1.1.1.27). Catalysed by L-lactate dehydrogenase: ldh (Cj1167).
* L-Cysteate <=> 3-Sulfopyruvate. L-Cysteate + 2-Oxoglutarate <=> 3-Sulfopyruvate + L-Glutamate (R02433, EC 2.6.1.1). Catalysed by aspartate aminotransferase: aspB.
* D-Alanine <=> D-Alanyl-D-alanine. ATP + 2 D-Alanine <=> ADP + Orthophosphate + D-Alanyl-D-alanine (R01150, EC 6.3.2.4). Catalysed by D-alanine-D-alanine ligase: ddl (Cj0798c).
* L-Cysteine <=> D-Cysteine (R00903, EC 5.1.1.10). Catalysed by amino-acid racemase: Cj0085c.
* 3-Sulfinylpyruvate <=> 3-Sulfino-L-alanine. 3-Sulfino-L-alanine + 2-Oxoglutarate <=> 3-Sulfinylpyruvate + L-Glutamate (R02619, EC 2.6.1.1). Catalysed by aspartate aminotransferase: aspB.
* L-Cysteine + [Enzyme]-cysteine <=> [Enzyme]-S-sulfanylcysteine. [Enzyme]-cysteine + L-Cysteine <=> [Enzyme]-S-sulfanylcysteine + L-Alanine (R07460, EC 2.8.1.7). Catalysed by cysteine desulfurase: iscS (Cj0240c).
* Mercaptopyruvate <=> L-Cysteine. L-Cysteine + 2-Oxoglutarate <=> Mercaptopyruvate + Glutamate (R00896, EC 2.6.1.1). Catalysed by aspartate aminotransferase: aspB.
* Phosphoenolpyruvate <=> Pyruvate. Nucleoside triphosphate + Pyruvate <=> NDP + Phosphoenolpyruvate (R02320, EC 2.7.1.40). Catalysed by pyruvate kinase: pyk.
* D-Glutamate <=> D-Glutamine. D-Glutamine + H2O <=> D-Glutamate + Ammonia (R01579, EC 3.5.1.2). Catalysed by phosphoribosylformylglycinamidine synthase subunit PurQ / glutaminase: purQ.
* L-Glutamine <=> D-Glutamine (R00579, EC 5.1.1.10). Catalysed by amino-acid racemase: Cj0085c.
* (9Z,12Z,15Z)-Octadecatrienoic acid <=> Phosphatidylcholine. Phosphatidylcholine + H2O <=> 1-Acyl-sn-glycero-3-phosphocholine + (9Z,12Z,15Z)-Octadecatrienoic acid (R07859, EC 3.1.1.4). Catalysed by phospholipase A1/A2: pldA (Cj1351).
* (9Z,12Z,15Z)-Octadecatrienoic acid <=> Phosphatidylcholine. Phosphatidylcholine + H2O <=> 2-Acyl-sn-glycero-3-phosphocholine + (9Z,12Z,15Z)-Octadecatrienoic acid (R07860, EC 3.1.1.32). Catalysed by phospholipase A1/A2: pldA.
* Itaconate <=> Itaconyl-CoA. ATP + Itaconate + CoA <=> ADP + Orthophosphate + Itaconyl-CoA (R02404, EC 6.2.1.5). Catalysed by succinyl-CoA synthetase alpha subunit: sucD; succinyl-CoA synthetase beta subunit: sucC.
* GTP <=> Guanosine 3'-diphosphate 5'-triphosphate. ATP + GTP <=> AMP + Guanosine 3'-diphosphate 5'-triphosphate (R00429, EC 2.7.6.5). Catalysed by GTP diphosphokinase / guanosine-3',5'-bis(diphosphate) 3'-diphosphatase: spoT (Cj1272c).
* Guanosine 3',5'-bis(diphosphate) <=> GDP. Guanosine 3',5'-bis(diphosphate) + H2O <=> GDP + Diphosphate (R00336, EC 3.1.7.2). Catalysed by GTP diphosphokinase / guanosine-3',5'-bis(diphosphate) 3'-diphosphatase: spoT.
* GDP <=> GTP. GTP + Pyruvate <=> GDP + Phosphoenolpyruvate (R00430, EC 2.7.1.40). Catalysed by pyruvate kinase: pyk.
* 3',5'-Cyclic GMP <=> GMP. 3',5'-Cyclic GMP + H2O <=> GMP (R01234, EC 3.1.4.17). Catalysed by 3',5'-cyclic-nucleotide phosphodiesterase: Cj0881c.
* Guanine <=> GMP. GMP + Diphosphate <=> Guanine + 5-Phospho-alpha-D-ribose 1-diphosphate (R01229, EC 2.4.2.22). Catalysed by xanthine phosphoribosyltransferase: Cj1370.
* Xanthine <=> Xanthosine 5'-phosphate. Xanthosine 5'-phosphate + Diphosphate <=> Xanthine + 5-Phospho-alpha-D-ribose 1-diphosphate (R02142, EC 2.4.2.22). Catalysed by xanthine phosphoribosyltransferase: Cj1370.
* Xanthosine 5'-phosphate <=> Xanthosine. Xanthosine 5'-phosphate + H2O <=> Xanthosine + Orthophosphate (R02719, EC 3.1.3.5). Catalysed by 5'/3'-nucleotidase: surE.
* dGTP <=> dGMP. dGTP + H2O <=> dGMP + Diphosphate (R01855, EC 3.6.1.-). Catalysed by XTP/dITP diphosphohydrolase: Cj1374c.
* Deoxyguanosine <=> dGMP. dGMP + H2O <=> Deoxyguanosine + Orthophosphate (R01968, EC 3.1.3.5). Catalysed by 5'/3'-nucleotidase: surE.
* Tetrahydrofolate <=> 10-Formyltetrahydrofolate. 10-Formyltetrahydrofolate + H2O <=> Formate + Tetrahydrofolate (R00944, EC 3.5.1.10). Catalysed by formyltetrahydrofolate deformylase: purU (Cj0790).
* Folinic acid <=> 5,10-Methenyltetrahydrofolate. ATP + Folinic acid + H+ <=> ADP + Orthophosphate + 5,10-Methenyltetrahydrofolate (R02301, EC 6.3.3.2). Catalysed by 5-formyltetrahydrofolate cyclo-ligase: Cj1208.
* Tetrahydrofolate <=> 10-Formyltetrahydrofolate. L-Methionyl-tRNA + 10-Formyltetrahydrofolate <=> Tetrahydrofolate + N-Formylmethionyl-tRNA (R03940, EC 2.1.2.9). Catalysed by methionyl-tRNA formyltransferase: fmt (Cj0098).
* Tetrahydrofolate <=> 5,10-Methenyltetrahydrofolate. 5'-Phosphoribosylglycinamide + 5,10-Methenyltetrahydrofolate + H2O <=> 5'-Phosphoribosyl-N-formylglycinamide + Tetrahydrofolate (R04326, EC 2.1.2.2). Catalysed by phosphoribosylglycinamide formyltransferase 1: purN.
* L-Methionine <=> Methanethiol. O-Acetyl-L-homoserine + Methanethiol <=> L-Methionine + Acetate (R00651, EC 2.5.1.49). Catalysed by O-acetylhomoserine (thiol)-lyase: metB (Cj1727c).
* Adenylyl sulfate <=> P1,P4-Bis(5'-adenosyl)tetraphosphate. Adenylyl sulfate + ATP <=> Sulfate + P1,P4-Bis(5'-adenosyl)tetraphosphate (R01618, EC 2.7.7.53). Catalysed by ATP adenylyltransferase: Cj0499.
* Adenosine <=> Adenine. Adenosine + Orthophosphate <=> Adenine + alpha-D-Ribose 1-phosphate (R01561, EC 2.4.2.1). Catalysed by purine-nucleoside/S-methyl-5'-thioadenosine phosphorylase / adenosine deaminase: Cj1217c.
* AMP <=> Adenine. AMP + Diphosphate <=> Adenine + 5-Phospho-alpha-D-ribose 1-diphosphate (R00190, EC 2.4.2.7). Catalysed by adenine phosphoribosyltransferase: apt (Cj0927).
* P1,P4-Bis(5'-adenosyl)tetraphosphate <=> ADP. ADP + ATP <=> Orthophosphate + P1,P4-Bis(5'-adenosyl)tetraphosphate (R00126, EC 2.7.7.53). Catalysed by ATP adenylyltransferase: Cj0499.
* 3',5'-Cyclic AMP <=> AMP. 3',5'-Cyclic AMP + H2O <=> AMP (R00191, EC 3.1.4.17). Catalysed by 3',5'-cyclic-nucleotide phosphodiesterase: Cj0881c.
* dATP <=> dADP. dATP + Pyruvate <=> dADP + Phosphoenolpyruvate (R01138, EC 2.7.1.40). Catalysed by pyruvate kinase: pyk.
* dADP <=> dAMP. ATP + dAMP <=> ADP + dADP (R01547, EC 2.7.4.3). Catalysed by adenylate kinase: adk.
* dAMP <=> Deoxyadenosine. dAMP + H2O <=> Deoxyadenosine + Orthophosphate (R02088, EC 3.1.3.5). Catalysed by 5'/3'-nucleotidase: surE.
* 1-(5'-Phosphoribosyl)-5-amino-4-imidazolecarboxamide <=> 5-Amino-4-imidazolecarboxyamide. 1-(5'-Phosphoribosyl)-5-amino-4-imidazolecarboxamide + Diphosphate <=> 5-Amino-4-imidazolecarboxyamide + 5-Phospho-alpha-D-ribose 1-diphosphate (R04378, EC 2.4.2.7). Catalysed by adenine phosphoribosyltransferase: apt.
